One subsystem of SRR9219825.asm1 (Gibbons-Lab/2021_microbiome_course_data), a genome-scale metabolic model of an organism or community that the file does not name: 5 reactions and 11 genes.
The model file names no subsystems; reactions are grouped by the subsystem or pathway that their identifiers have in BiGG, VMH, KEGG or MetaCyc, so a group may be only a fragment of its pathway.

- L-Alanine <=> D-Alanine in the cytosol. Alanine racemase (EC 5.1.1.1), encoded by k141_20_547 or k141_59_18.
- 2-Oxoglutarate + L-Alanine <=> L-Glutamate + Pyruvate in the cytosol. L-alanine transaminase (EC 2.6.1.2), encoded by k141_20_159 or k141_21_19.
- 2-Oxoglutarate + L-Aspartate <=> L-Glutamate + Oxaloacetate in the cytosol. Aspartate transaminase (EC 2.6.1.1), encoded by k141_20_159 or k141_20_531 or k141_21_19 or k141_39_44 or k141_66_41 or k141_66_91.
- L-Asparagine + H2O => L-Aspartate + Ammonium in the cytosol. L-asparaginase (EC 3.5.1.1, 3.5.1.38, 3.5.5.4), encoded by k141_20_247 or k141_51_212 or k141_61_69.
- L-Aspartate + ATP + L-Glutamine + H2O => AMP + L-Asparagine + L-Glutamate + H+ + Diphosphate in the cytosol. Asparagine synthase (glutamine-hydrolysing) (EC 6.3.5.4), encoded by k141_20_247.

Genes: k141_20_547, k141_59_18, k141_20_159, k141_21_19, k141_20_247, k141_51_212, k141_61_69, k141_20_531, k141_39_44, k141_66_41, k141_66_91

Subsystem: Alanine and Aspartate Metabolism